Cholesterol metabolism in Filifactor alocis ATCC 35896
Subsystem of AGORA 1.03 Filifactor alocis ATCC 35896, a genome-scale metabolic model of Filifactor alocis ATCC 35896. It holds 4 reactions and 4 genes.

reaction | equation | compartment | EC | gene rule | PMID
DMATT: Dimethylallyltranstransferase | Dimethylallyl diphosphate + Isopentenyl diphosphate => Geranyl diphosphate + Diphosphate | cytosol | 2.5.1.1 | (g.26890.CDS.693 or g.26890.CDS.461) and g.26890.CDS.461 and g.26890.CDS.461 and g.26890.CDS.461 | -
GRTT: Geranyltranstransferase | Geranyl diphosphate + Isopentenyl diphosphate => Farnesyl diphosphate + Diphosphate | cytosol | 2.5.1.10 | (g.26890.CDS.461 and g.26890.CDS.461 and (g.26890.CDS.693 or g.26890.CDS.461) and g.26890.CDS.461) or (g.26890.CDS.461 or g.26890.CDS.693) | -
FRTT: Farnesyltranstransferase | Farnesyl diphosphate + Isopentenyl diphosphate => 2-trans,6-trans,10-trans-geranylgeranyl diphosphate(3-) + Diphosphate | cytosol | 2.5.1.29 | g.26890.CDS.461 or g.26890.CDS.461 or g.26890.CDS.549 | -
FT: Farnesyltranstransferase (Trans, Trans, Cis-Geranylgeranyl Diphosphate-Generating) | Farnesyl diphosphate + Isopentenyl diphosphate => Diphosphate + trans,trans,cis-Geranylgeranyl diphosphate | cytosol | 2.5.1.- | g.26890.CDS.668 | -